iCN718 strain model 470.1866: FUM transport
Organism: Acinetobacter baumannii strain 470.1866
3 reactions and 3 genes.

1. Fumarate reversible transport via symport
   Fumarate [extracellular space] + H+ [extracellular space] → Fumarate [cytosol] + H+ [cytosol]
   Genes: ABAYE2858

2. Fumarate transport via proton symport (2 H)
   Fumarate [extracellular space] + 2 H+ [extracellular space] → Fumarate [cytosol] + 2 H+ [cytosol]
   Genes: ABAYE1360 or ABAYE1202

3. Succinate:fumarate antiporter
   Fumarate [extracellular space] + Succinate [cytosol] → Fumarate [cytosol] + Succinate [extracellular space]